NAD metabolism in Klebsiella pneumoniae subsp pneumoniae ST258 490
Subsystem of AGORA2 Klebsiella pneumoniae subsp pneumoniae ST258 490, a genome-scale metabolic model of Klebsiella pneumoniae subsp pneumoniae ST258 490, version 2.01. It holds 24 reactions and 33 genes.
Reactions are grouped by the subsystem they have in other AGORA2 strains.

1. L-aspartate oxidase (ASPO1), EC 1.4.3.16
   L-aspartate + Water + O2 -> Hydrogen peroxide + Ammonium + Oxaloacetate  (cytoplasm)
   Genes: WP_002914076.1 or WP_004152217.1 or B333_RS0101420

2. L-aspartate oxidase (ASPO2), EC 1.4.3.16
   L-aspartate + Nicotinamide adenine dinucleotide -> 2 proton + Iminoaspartate + Nicotinamide adenine dinucleotide - reduced  (cytoplasm)
   Genes: WP_004151778.1

3. quinolinate synthase (QULNS), EC 4.1.99.-
   Dihydroxyacetone phosphate + Iminoaspartate -> 2 Water + hydrogenphosphate + quinolinate(2-)  (cytoplasm)
   Genes: 1212766.3.4926.peg

4. Nicotinate-Nucleotide Diphosphorylase (Carboxylating) (NNDPR), EC 2.4.2.19
   2 proton + 5-Phospho-alpha-D-ribose 1-diphosphate + quinolinate(2-) -> Carbon dioxide + Nicotinate D-ribonucleotide + Diphosphate  (cytoplasm)
   Genes: 1212766.3.1995.peg

5. Nicotinate-Nucleotide Adenylyltransferase (NNATr), EC 2.7.7.1, 2.7.7.18
   ATP + proton + Nicotinate D-ribonucleotide -> Deamino-NAD+ + Diphosphate  (cytoplasm)
   Genes: 1212766.3.2762_4.peg

6. NAD synthase (nh3) (NADS1), EC 6.3.1.5, 6.3.5.1
   ATP + Deamino-NAD+ + Ammonium -> AMP + proton + Nicotinamide adenine dinucleotide + Diphosphate  (cytoplasm)
   Genes: 1212766.3.1747.peg

7. NAD Synthase (Glutamine-Hydrolysing) (NADS2), EC 6.3.5.1
   ATP + Deamino-NAD+ + L-glutamine + Water -> AMP + L-glutamate + proton + Nicotinamide adenine dinucleotide + Diphosphate  (cytoplasm)
   Genes: WP_004185139.1

8. Deamino-NAD+ Nucleotidohydrolase (r0584), EC 3.6.1.9
   Deamino-NAD+ + Water <-> AMP + 2 proton + Nicotinate D-ribonucleotide  (cytoplasm)
   Genes: WP_004198440.1

9. Nicotinate-nucleotide dimethylbenzimidazole phosphoribosyltransferase (NNDMBRT), EC 2.4.2.21
   5,6-Dimethylbenzimidazole + Nicotinate D-ribonucleotide -> N1-(5-Phospho-alpha-D-ribosyl)-5,6-dimethylbenzimidazole + proton + Nicotinate  (cytoplasm)
   Genes: WP_004151088.1 or B333_RS0117655 or B333_RS0123495 or WP_004151493.1

10. NAPRTase (NAPRT), EC 2.4.2.11
   proton + Nicotinate + 5-Phospho-alpha-D-ribose 1-diphosphate -> Nicotinate D-ribonucleotide + Diphosphate  (cytoplasm)
   Genes: B333_RS0108925 or WP_002898217.1

11. Nicotinate D-Ribonucleotide Phosphohydrolase (NT5C), EC 3.1.3.-, 3.1.3.5
   Water + Nicotinate D-ribonucleotide -> Nicotinate D-ribonucleoside + hydrogenphosphate  (cytoplasm)
   Genes: B333_RS0111145 or B333_RS0122000

12. nucleotide phosphatase (NP1_r), EC 2.4.2.1
   proton + Nicotinate + alpha-D-Ribose 1-phosphate <-> Nicotinate D-ribonucleoside + hydrogenphosphate  (cytoplasm)
   Genes: B333_RS0113060 or WP_002887789.1

13. L-aspartate oxidase (ASPO5), EC 1.4.3.16
   L-aspartate + Fumarate -> proton + Iminoaspartate + Succinate  (cytoplasm)

14. L-aspartate oxidase (ASPO6), EC 1.4.3.16
   L-aspartate + O2 -> Hydrogen peroxide + proton + Iminoaspartate  (cytoplasm)
   Genes: 1212766.3.286.peg

15. L-aspartate:nad[c]P+ oxidoreductase (deaminating) (L_ASPR), EC 1.4.1.21
   L-aspartate + Nicotinamide adenine dinucleotide phosphate -> 2 proton + Iminoaspartate + Nicotinamide adenine dinucleotide phosphate - reduced  (cytoplasm)
   Genes: WP_004151778.1

16. NAD diphosphatase (NADDP), EC 3.6.1.22, 3.6.1.9
   Water + Nicotinamide adenine dinucleotide -> AMP + 2 proton + NMN  (cytoplasm)
   Genes: WP_004198440.1

17. nicotinamide-nucleotide adenylyltransferase (NMNAT), EC 2.7.7.1, 2.7.7.18
   ATP + proton + NMN -> Nicotinamide adenine dinucleotide + Diphosphate  (cytoplasm)
   Genes: B333_RS0113085 or B333_RS0113660

18. NMN phosphatase (NMNPH), EC 3.1.3.2
   ADP + proton + NMN -> ATP + N-Ribosylnicotinamide  (cytoplasm)
   Genes: B333_RS0113085 or B333_RS0113235

19. Purine-Nucleoside Phosphorylase (PNP), EC 2.4.2.-, 2.4.2.1
   hydrogenphosphate + N-Ribosylnicotinamide <-> proton + Nicotinamide + alpha-D-Ribose 1-phosphate  (cytoplasm)
   Genes: B333_RS0113060 or WP_002887789.1

20. nicotinamidase (NNAM), EC 3.5.1.19
   Water + Nicotinamide -> Nicotinate + Ammonium  (cytoplasm)
   Genes: B333_RS0120370 or WP_002898927.1

21. NAD Kinase (NADK), EC 2.7.1.23
   ATP + Nicotinamide adenine dinucleotide -> ADP + proton + Nicotinamide adenine dinucleotide phosphate  (cytoplasm)
   Genes: B333_RS0119965

22. NAD kinase (dTTP) (NADK2), EC 2.7.1.23
   dTTP + Nicotinamide adenine dinucleotide -> dTDP + proton + Nicotinamide adenine dinucleotide phosphate  (cytoplasm)
   Genes: B333_RS0119965

23. NADP phosphatase (NADPPPS), EC 3.1.3.-, 3.1.3.1, 3.1.3.2
   Water + Nicotinamide adenine dinucleotide phosphate -> Nicotinamide adenine dinucleotide + hydrogenphosphate  (cytoplasm)
   Genes: WP_002911505.1

24. NAD(P) transhydrogenase (B-specific) (THD1), EC 1.6.1.1
   Nicotinamide adenine dinucleotide + Nicotinamide adenine dinucleotide phosphate - reduced <-> Nicotinamide adenine dinucleotide - reduced + Nicotinamide adenine dinucleotide phosphate  (cytoplasm)
   Genes: WP_002883016.1 or B333_RS0111070 or B333_RS0121020 or WP_002903386.1 or B333_RS0121015

Genes: WP_002914076.1, WP_004152217.1, B333_RS0101420, WP_004151778.1, 1212766.3.286.peg, WP_004198440.1, B333_RS0119965, WP_002911505.1, 1212766.3.1747.peg, WP_004185139.1, B333_RS0108925, WP_002898217.1, B333_RS0113085, B333_RS0113660, B333_RS0113235, B333_RS0120370, WP_002898927.1, 1212766.3.2762_4.peg, WP_004151088.1, B333_RS0117655, B333_RS0123495, WP_004151493.1, 1212766.3.1995.peg, B333_RS0113060, WP_002887789.1, B333_RS0111145, B333_RS0122000, 1212766.3.4926.peg, WP_002883016.1, B333_RS0111070, B333_RS0121020, WP_002903386.1, B333_RS0121015